One subsystem of NT5025 (franciscozorrilla/melanie_screen_GEMs), a genome-scale metabolic model of an organism or community that the file does not name: 59 reactions and 25 genes.
The model file names no subsystems; reactions are grouped by the subsystem or pathway that their identifiers have in BiGG, VMH, KEGG or MetaCyc, so a group may be only a fragment of its pathway.

- AMP + ATP ⇌ 2 ADP in the cytosol. Adenylate kinase (EC 2.7.4.3), encoded by NZ_CP022122_1_761.
- AMP + GTP ⇌ ADP + GDP in the cytosol. Adentylate kinase (GTP) (EC 2.7.4.4), encoded by NZ_CP022122_1_761.
- AMP + ITP ⇌ ADP + IDP in the cytosol. Adentylate kinase (ITP), encoded by NZ_CP022122_1_761.
- Adenosine + ATP → ADP + AMP + H+ in the cytosol. Adenosine kinase (EC 2.7.1.74), encoded by NZ_CP022122_1_761.
- ATP + CMP ⇌ ADP + CDP in the cytosol. Cytidylate kinase (CMP) (EC 2.7.4.25), encoded by NZ_CP022122_1_42.
- ATP + CDP ⇌ ADP + CTP in the cytosol. Nucleoside-diphosphate kinase (ATP:CDP) (EC 2.7.4.6), encoded by NZ_CP022122_1_761.
- CTP + H2O → CDP + H+ + Phosphate in the cytosol. Nucleoside-triphosphatase (CTP) (EC 3.6.1.5), encoded by NZ_CP022122_1_1387.
- CDP + Reduced thioredoxin → DCDP + H2O + Oxidized thioredoxin in the cytosol. Ribonucleoside-diphosphate reductase (CDP) (EC 1.17.4.1), encoded by NZ_CP022122_1_255 or (NZ_CP022122_1_246 and NZ_CP022122_1_247).
- ATP + DCMP ⇌ ADP + DCDP in the cytosol. Cytidylate kinase (dCMP) (EC 2.7.4.25), encoded by NZ_CP022122_1_42.
- ATP + DCDP ⇌ ADP + DCTP in the cytosol. Nucleoside-diphosphate kinase (ATP:dCDP) (EC 2.7.4.6), encoded by NZ_CP022122_1_761.
- CTP + Reduced thioredoxin → DCTP + H2O + Oxidized thioredoxin in the cytosol. Ribonucleoside triphosphate reductase  CTP (EC 1.17.4.2), encoded by NZ_CP022122_1_1743.
- CTP + Flavodoxin (reduced) - obsolete → DCTP + H2O + Flavodoxin (oxidized) - obsolete in the cytosol. Ribonucleoside-triphosphate reductase (CTP) (flavodoxin), encoded by NZ_CP022122_1_1743 or (NZ_CP022122_1_1343 and NZ_CP022122_1_1743) or (NZ_CP022122_1_1586 and NZ_CP022122_1_1743) or (NZ_CP022122_1_1742 and NZ_CP022122_1_1743) or (NZ_CP022122_1_1343 and NZ_CP022122_1_1742 and NZ_CP022122_1_1743) or (NZ_CP022122_1_1586 and NZ_CP022122_1_1742 and NZ_CP022122_1_1743).
- CTP + 2 Flavodoxin reduced + 2 H+ → DCTP + 2 Flavodoxin semi oxidized + H2O in the cytosol. Ribonucleoside-triphosphate reductase (CTP) (flavodoxin), encoded by NZ_CP022122_1_1743 or (NZ_CP022122_1_1343 and NZ_CP022122_1_1743) or (NZ_CP022122_1_1742 and NZ_CP022122_1_1743) or (NZ_CP022122_1_1343 and NZ_CP022122_1_1742 and NZ_CP022122_1_1743).
- ATP + DAMP ⇌ ADP + DADP in the cytosol. Deoxyadenylate kinase (EC 2.7.4.3), encoded by NZ_CP022122_1_1811 or NZ_CP022122_1_761.
- ATP + DADP ⇌ ADP + DATP in the cytosol. Nucleoside-diphosphate kinase (ATP:dADP) (EC 2.7.4.6), encoded by NZ_CP022122_1_761.
- DATP + H+ + H2O → DITP + Ammonium in the cytosol. DATP amine hydrolysis (spontaneous), spontaneous (no gene).
- DITP + H2O → DIMP + H+ + Diphosphate in the cytosol. Nucleoside triphosphate pyrophosphorylase (ditp) (EC 3.6.1.66), encoded by NZ_CP022122_1_1940.
- DIMP + H2O → Deoxyinosine + Phosphate in the cytosol. 5'-nucleotidase (dIMP), no gene assigned.
- Deoxyinosine + Phosphate ⇌ 2-Deoxy-D-ribose 1-phosphate + Hypoxanthine in the cytosol. Purine-nucleoside phosphorylase (Deoxyinosine) (EC 2.4.2.4), encoded by NZ_CP022122_1_2103.
- Deoxyadenosine + Phosphate ⇌ 2-Deoxy-D-ribose 1-phosphate + Adenine in the cytosol. Purine-nucleoside phosphorylase (Deoxyadenosine) (EC 2.4.2.1), encoded by NZ_CP022122_1_2103.
- Deoxyguanosine + Phosphate ⇌ 2-Deoxy-D-ribose 1-phosphate + Guanine in the cytosol. Purine-nucleoside phosphorylase (Deoxyguanosine) (EC 2.4.2.4), encoded by NZ_CP022122_1_2103.
- Guanine + 5-Phospho-alpha-D-ribose 1-diphosphate → GMP + Diphosphate in the cytosol. Guanine phosphoribosyltransferase (EC 2.4.2.8), encoded by NZ_CP022122_1_1764 or NZ_CP022122_1_401 or NZ_CP022122_1_498.
- ATP + GMP ⇌ ADP + GDP in the cytosol. Guanylate kinase (GMP:ATP) (EC 2.7.4.8), encoded by NZ_CP022122_1_2112.
- Guanosine + Phosphate ⇌ Guanine + Alpha-D-Ribose 1-phosphate in the cytosol. Purine-nucleoside phosphorylase (Guanosine) (EC 2.4.2.15), encoded by NZ_CP022122_1_2103.
- Adenosine + Phosphate ⇌ Adenine + Alpha-D-Ribose 1-phosphate in the cytosol. Purine-nucleoside phosphorylase (Adenosine) (EC 2.4.2.1), encoded by NZ_CP022122_1_2103.
- Adenine + H+ + H2O → Hypoxanthine + Ammonium in the cytosol. Adenine deaminase (EC 3.5.4.2), encoded by NZ_CP022122_1_1420.
- Hypoxanthine + 5-Phospho-alpha-D-ribose 1-diphosphate → IMP + Diphosphate in the cytosol. Hypoxanthine phosphoribosyltransferase (Hypoxanthine) (EC 2.4.2.8), encoded by NZ_CP022122_1_1764.
- Inosine + Phosphate ⇌ Hypoxanthine + Alpha-D-Ribose 1-phosphate in the cytosol. Purine-nucleoside phosphorylase (Inosine) (EC 2.4.2.15), encoded by NZ_CP022122_1_2103.
- Phosphate + Xanthosine ⇌ Alpha-D-Ribose 1-phosphate + Xanthine in the cytosol. Purine-nucleoside phosphorylase (Xanthosine) (EC 2.4.2.1), encoded by NZ_CP022122_1_2103.
- Adenine + 5-Phospho-alpha-D-ribose 1-diphosphate → AMP + Diphosphate in the cytosol. Adenine phosphoribosyltransferase (EC 2.4.2.8), encoded by NZ_CP022122_1_401 or NZ_CP022122_1_498.
- ATP + DGMP ⇌ ADP + DGDP in the cytosol. Deoxyguanylate kinase (dGMP:ATP) (EC 2.7.4.8), encoded by NZ_CP022122_1_2112.
- ATP + DGDP ⇌ ADP + DGTP in the cytosol. Nucleoside-diphosphate kinase (ATP:dGDP) (EC 2.7.4.6), encoded by NZ_CP022122_1_761.
- GTP + H+ + H2O → Ammonium + XTP in the cytosol. GTP amine hydrolysis (spontaneous), spontaneous (no gene).
- H2O + XTP → H+ + Diphosphate + Xanthosine 5'-phosphate in the cytosol. Nucleoside triphosphate pyrophosphorylase (xtp) (EC 3.6.1.66), encoded by NZ_CP022122_1_1940.
- ATP + GDP ⇌ ADP + GTP in the cytosol. Nucleoside-diphosphate kinase (ATP:GDP) (EC 2.7.4.6), encoded by NZ_CP022122_1_761.
- ATP + UDP ⇌ ADP + UTP in the cytosol. Nucleoside-diphosphate kinase (ATP:UDP) (EC 2.7.4.6), encoded by NZ_CP022122_1_761.
- Reduced thioredoxin + UTP → DUTP + H2O + Oxidized thioredoxin in the cytosol. Ribonucleoside triphosphate reductase  UTP (EC 1.17.4.2), encoded by NZ_CP022122_1_1743.
- DUTP + H2O → DUMP + H+ + Diphosphate in the cytosol. DUTP diphosphatase (EC 3.6.1.23), encoded by NZ_CP022122_1_1033.
- DUMP + 5,10-Methylenetetrahydrofolate → 7,8-Dihydrofolate + DTMP in the cytosol. Thymidylate synthase (EC 2.1.1.45), encoded by NZ_CP022122_1_1814.
- ATP + DTMP ⇌ ADP + DTDP in the cytosol. DTMP kinase (EC 2.7.4.9), encoded by NZ_CP022122_1_738.
- ATP + DTDP ⇌ ADP + DTTP in the cytosol. Nucleoside-diphosphate kinase (ATP:dTDP) (EC 2.7.4.6), encoded by NZ_CP022122_1_761.
- ATP + DUMP ⇌ ADP + DUDP in the cytosol. Uridylate kinase (dUMP) (EC 2.7.4.9), encoded by NZ_CP022122_1_42 or NZ_CP022122_1_57.
- ATP + DUDP ⇌ ADP + DUTP in the cytosol. Nucleoside-diphosphate kinase (ATP:dUDP) (EC 2.7.4.6), encoded by NZ_CP022122_1_761.
- UTP + Flavodoxin (reduced) - obsolete → DUTP + H2O + Flavodoxin (oxidized) - obsolete in the cytosol. Ribonucleoside-triphosphate reductase (UTP) (flavodoxin), encoded by NZ_CP022122_1_1743 or (NZ_CP022122_1_1343 and NZ_CP022122_1_1743) or (NZ_CP022122_1_1586 and NZ_CP022122_1_1743) or (NZ_CP022122_1_1742 and NZ_CP022122_1_1743) or (NZ_CP022122_1_1343 and NZ_CP022122_1_1742 and NZ_CP022122_1_1743) or (NZ_CP022122_1_1586 and NZ_CP022122_1_1742 and NZ_CP022122_1_1743).
- 2 Flavodoxin reduced + 2 H+ + UTP → DUTP + 2 Flavodoxin semi oxidized + H2O in the cytosol. Ribonucleoside-triphosphate reductase (UTP) (flavodoxin), encoded by NZ_CP022122_1_1743 or (NZ_CP022122_1_1343 and NZ_CP022122_1_1743) or (NZ_CP022122_1_1742 and NZ_CP022122_1_1743) or (NZ_CP022122_1_1343 and NZ_CP022122_1_1742 and NZ_CP022122_1_1743).
- ATP + H+ + Nicotinate D-ribonucleotide ⇌ Deamino-NAD+ + Diphosphate in the cytosol. Nicotinate-nucleotide adenylyltransferase (EC 2.7.7.18), encoded by NZ_CP022122_1_925.
- H2O + ITP → H+ + IDP + Phosphate in the cytosol. Nucleoside-triphosphatase (ITP) (EC 3.6.1.5), encoded by NZ_CP022122_1_1387.
- GTP + H2O → GDP + H+ + Phosphate in the cytosol. Nucleoside-triphosphatase (GTP) (EC 3.6.5.6), encoded by NZ_CP022122_1_1387.
- ADP + Reduced thioredoxin → DADP + H2O + Oxidized thioredoxin in the cytosol. Ribonucleoside-diphosphate reductase (ADP) (EC 1.17.4.1), encoded by NZ_CP022122_1_255 or (NZ_CP022122_1_246 and NZ_CP022122_1_247).
- GDP + Reduced thioredoxin → DGDP + H2O + Oxidized thioredoxin in the cytosol. Ribonucleoside-diphosphate reductase (GDP) (EC 1.17.4.1), encoded by NZ_CP022122_1_255 or (NZ_CP022122_1_246 and NZ_CP022122_1_247).
- Reduced thioredoxin + UDP → DUDP + H2O + Oxidized thioredoxin in the cytosol. Ribonucleoside-diphosphate reductase (UDP) (EC 1.17.4.1), encoded by NZ_CP022122_1_255 or (NZ_CP022122_1_246 and NZ_CP022122_1_247).
- ATP + Reduced thioredoxin → DATP + H2O + Oxidized thioredoxin in the cytosol. Ribonucleoside triphosphate reductase  ATP (EC 1.17.4.2), encoded by NZ_CP022122_1_1743.
- ATP + Flavodoxin (reduced) - obsolete → DATP + H2O + Flavodoxin (oxidized) - obsolete in the cytosol. Ribonucleoside-triphosphate reductase (ATP) (flavodoxin), encoded by NZ_CP022122_1_1743 or (NZ_CP022122_1_1343 and NZ_CP022122_1_1743) or (NZ_CP022122_1_1586 and NZ_CP022122_1_1743) or (NZ_CP022122_1_1742 and NZ_CP022122_1_1743) or (NZ_CP022122_1_1343 and NZ_CP022122_1_1742 and NZ_CP022122_1_1743) or (NZ_CP022122_1_1586 and NZ_CP022122_1_1742 and NZ_CP022122_1_1743).
- ATP + 2 Flavodoxin reduced + 2 H+ → DATP + 2 Flavodoxin semi oxidized + H2O in the cytosol. Ribonucleoside-triphosphate reductase (ATP) (flavodoxin), encoded by NZ_CP022122_1_1743 or (NZ_CP022122_1_1343 and NZ_CP022122_1_1743) or (NZ_CP022122_1_1742 and NZ_CP022122_1_1743) or (NZ_CP022122_1_1343 and NZ_CP022122_1_1742 and NZ_CP022122_1_1743).
- GTP + Reduced thioredoxin → DGTP + H2O + Oxidized thioredoxin in the cytosol. Ribonucleoside triphosphate reductase  GTP (EC 1.17.4.2), encoded by NZ_CP022122_1_1743.
- GTP + Flavodoxin (reduced) - obsolete → DGTP + H2O + Flavodoxin (oxidized) - obsolete in the cytosol. Ribonucleoside-triphosphate reductase (GTP) (flavodoxin), encoded by NZ_CP022122_1_1743 or (NZ_CP022122_1_1343 and NZ_CP022122_1_1743) or (NZ_CP022122_1_1586 and NZ_CP022122_1_1743) or (NZ_CP022122_1_1742 and NZ_CP022122_1_1743) or (NZ_CP022122_1_1343 and NZ_CP022122_1_1742 and NZ_CP022122_1_1743) or (NZ_CP022122_1_1586 and NZ_CP022122_1_1742 and NZ_CP022122_1_1743).
- 2 Flavodoxin reduced + GTP + 2 H+ → DGTP + 2 Flavodoxin semi oxidized + H2O in the cytosol. Ribonucleoside-triphosphate reductase (GTP) (flavodoxin), encoded by NZ_CP022122_1_1743 or (NZ_CP022122_1_1343 and NZ_CP022122_1_1743) or (NZ_CP022122_1_1742 and NZ_CP022122_1_1743) or (NZ_CP022122_1_1343 and NZ_CP022122_1_1742 and NZ_CP022122_1_1743).
- 5-Phospho-alpha-D-ribose 1-diphosphate + Uracil → Diphosphate + UMP in the cytosol. Uracil phosphoribosyltransferase (EC 2.4.2.9), encoded by NZ_CP022122_1_1575 or NZ_CP022122_1_1629.
- ATP + UMP ⇌ ADP + UDP in the cytosol. UMP kinase (EC 2.7.4.4), encoded by NZ_CP022122_1_42 or NZ_CP022122_1_57.

Subsystem: Nucleotide Salvage Pathway